One subsystem of ModelinRefCondition_2pglyc_c (bgoli/cbmpy-dev), a genome-scale metabolic model of an organism or community that the file does not name: 19 reactions.
The model file names no subsystems; reactions are grouped by the subsystem or pathway that their identifiers have in BiGG, VMH, KEGG or MetaCyc, so a group may be only a fragment of its pathway.

1. UDPglucose--hexose-1-phosphate uridylyltransferase, EC 2.7.7.12
   alpha-D-Galactose 1-phosphate + UDPglucose ⇌ UDPgalactose + D-Glucose 1-phosphate  (cytosol)

2. phosphoglucomutase, EC 5.4.2.2, 5.4.2.5, 5.4.2.8
   D-Glucose 1-phosphate ⇌ D-Glucose 6-phosphate  (cytosol)

3. UDPglucose 4-epimerase, EC 5.1.3.2
   UDPglucose ⇌ UDPgalactose  (cytosol)

4. lacaldehyde reductase (S-propane-1,2-diol forming), EC 1.1.1.77
   H+ + Nicotinamide adenine dinucleotide - reduced + L-Lactaldehyde ⇌ Nicotinamide adenine dinucleotide + (S)-Propane-1,2-diol  (cytosol)

5. D-fructokinase // D-fructose(D-mannose)kinase // fructokinase // fructokinase (phosphorylating), EC 2.7.1.1, 2.7.1.4
   ATP + D-Fructose → ADP + H+ + D-Fructose 6-phosphate  (cytosol)

6. mannose-6-phosphate isomerase, EC 5.3.1.8
   D-Mannose 6-phosphate ⇌ D-Fructose 6-phosphate  (cytosol)

7. phosphopentomutase, EC 5.4.2, 5.4.2.2, 5.4.2.7
   alpha-D-Ribose 1-phosphate ⇌ alpha-D-Ribose 5-phosphate  (cytosol)

8. Phosphoglycolate phosphatase, EC 3.1.3.18
   H2O + 2-Phosphoglycolate → Phosphate + Glycolate  (cytosol)

9. phosphomannomutase, EC 5.4.2.8
   D-Mannose 1-phosphate ⇌ D-Mannose 6-phosphate  (cytosol)

10. Deoxyribokinase, EC 2.7.1.15
   ATP + Deoxyribose → ADP + H+ + 2-Deoxy-D-ribose 5-phosphate  (cytosol)

11. deoxyribose-phosphate aldolase, EC 4.1.2.4
   2-Deoxy-D-ribose 5-phosphate → Acetaldehyde + Glyceraldehyde 3-phosphate  (cytosol)

12. alcohol dehydrogenase (glycerol), EC 1.1.1.21, 1.1.1.72
   H+ + Nicotinamide adenine dinucleotide - reduced + D-Glyceraldehyde ⇌ Nicotinamide adenine dinucleotide + Glycerol  (cytosol)

13. Glycerol dehydrogenase, EC 1.1.1.6
   Nicotinamide adenine dinucleotide + Glycerol → H+ + Nicotinamide adenine dinucleotide - reduced + Dihydroxyacetone  (cytosol)

14. glycerol kinase, EC 2.7.1.30
   ATP + Glycerol → ADP + H+ + Glycerol 3-phosphate  (cytosol)

15. glycerol-3-phosphate dehydrogenase (NAD), EC 1.1.1.94
   Nicotinamide adenine dinucleotide + Glycerol 3-phosphate ⇌ H+ + Nicotinamide adenine dinucleotide - reduced + Dihydroxyacetone phosphate  (cytosol)

16. Phosphofructokinase (2), EC 2.7.1.11, 2.7.1.144, 2.7.1.56
   ATP + D-Tagatose 6-phosphate → ADP + H+ + D-Tagatose 1,6-biphosphate  (cytosol)

17. Cytidine hydrolase, EC 3.2.2.3, 3.2.2.8
   H2O + Cytidine → Cytosine + D-Ribose  (cytosol)

18. ribokinase, EC 2.7.1.15
   ATP + D-Ribose → ADP + H+ + alpha-D-Ribose 5-phosphate  (cytosol)

19. tartronate semialdehyde reductase, EC 1.1.1, 1.1.1.60
   H+ + Nicotinamide adenine dinucleotide - reduced + 2-Hydroxy-3-oxopropanoate ⇌ Nicotinamide adenine dinucleotide + (R)-Glycerate  (cytosol)

Subsystem: Alternate Carbon Metabolism